L-valine degradation II in an organism or community that the file does not name
Subsystem of filtered-Reactions.tbl (DriesClose/Validation-PaRMMoSaHN), a genome-scale metabolic model of an organism or community that the file does not name. It holds 20 reactions and 5 genes.

- NAD + Ethanol <=> H+ + NADH + Acetaldehyde in the cytosol. Ethanol:NAD+ oxidoreductase (EC 1.1.1.1), encoded by NOEMGP_11310 or NOEMGP_12045.
- NAD + Glycerol <=> H+ + NADH + D-Glyceraldehyde in the cytosol. Glycerol:NAD+ oxidoreductase (EC 1.1.1.1), encoded by NOEMGP_11310 or NOEMGP_12045.
- 2-Oxoglutarate + L-Leucine <=> L-Glutamate + 4MOP in the cytosol. L-Leucine:2-oxoglutarate aminotransferase (EC 2.6.1.42), encoded by NOEMGP_12645.
- 2-Oxoglutarate + L-Valine <=> L-Glutamate + 3-Methyl-2-oxobutanoate in the cytosol. L-Valine:2-oxoglutarate aminotransferase (EC 2.6.1.42), encoded by NOEMGP_12645.
- 2-Oxoglutarate + L-Isoleucine <=> L-Glutamate + 3MOP in the cytosol. L-Isoleucine:2-oxoglutarate aminotransferase (EC 2.6.1.42), encoded by NOEMGP_12645.
- NAD + Retinol <=> H+ + NADH + Retinal in the cytosol. Retinol:NAD+ oxidoreductase (EC 1.1.1.1), encoded by NOEMGP_11310 or NOEMGP_12045.
- H+ + NADH + Propanal <=> NAD + Optal in the cytosol. Propane-1,3-diol:NAD+ 1-oxidoreductase (EC 1.1.1.1), encoded by NOEMGP_07960 or NOEMGP_11310 or NOEMGP_12045 or NOEMGP_14250.
- NAD + 2-phenylethanol <=> H+ + NADH + alpha-Tolualdehyde in the cytosol. Phenylethylalcohol:NAD+ oxidoreductase (EC 1.1.1.1), encoded by NOEMGP_11310 or NOEMGP_12045.
- NAD + Tyrosol <=> H+ + NADH + 4-Hydroxyphenylacetaldehyde in the cytosol. 4-Hydroxyphenylethanol:NAD+ oxidoreductase (EC 1.1.1.1), encoded by NOEMGP_11310 or NOEMGP_12045.
- NAD + 5beta-Cholestane-3alpha,7alpha,26-triol <=> H+ + NADH + 3alpha,7alpha-Dihydroxy-5beta-cholestan-26-al in the cytosol. rxn03282 (EC 1.1.1.1), encoded by NOEMGP_11310 or NOEMGP_12045.
- NAD + 3,4-Dihydroxyphenylethyleneglycol <=> H+ + NADH + 3,4-Dihydroxymandelaldehyde in the cytosol. 3,4-Dihydroxyphenylethyleneglycol:NAD+ oxidoreductase (EC 1.1.1.1), encoded by NOEMGP_11310 or NOEMGP_12045.
- NAD + Isoamyl alcohol <=> H+ + NADH + 3-Methylbutanal in the cytosol. 3-Methylbutanol:NAD(P) oxidoreductase (EC 1.1.1.1), encoded by NOEMGP_11310 or NOEMGP_12045.
- NAD + 1-Naphthalenemethanol <=> H+ + NADH + 1-Naphthaldehyde in the cytosol. 1-hydroxymethylnaphthalene:NAD+ oxidoreductase (EC 1.1.1.1), encoded by NOEMGP_11310 or NOEMGP_12045.
- NAD + (2-Naphthyl)methanol <=> H+ + NADH + 2-Naphthaldehyde in the cytosol. (2-naphthyl)methanol:NAD+ oxidoreductase (EC 1.1.1.1), encoded by NOEMGP_11310 or NOEMGP_12045.
- H+ + NADH + Chloral hydrate => H2O + NAD + Trichloroethanol in the cytosol. Trichloroethanol:NAD+ oxidoreductase (EC 1.1.1.1), encoded by NOEMGP_11310 or NOEMGP_12045.
- H+ + NADH + Aldophosphamide <=> NAD + Alcophosphamide in the cytosol. alcophosphamide:NAD+ oxidoreductase (EC 1.1.1.1), encoded by NOEMGP_11310 or NOEMGP_12045.
- NAD + 2-Phenyl-1,3-propanediol monocarbamate <=> H+ + NADH + 3-Carbamoyl-2-phenylpropionaldehyde in the cytosol. 2-phenyl-1,3-propanediol monocarbamate:NAD+ oxidoreductase (EC 1.1.1.1), encoded by NOEMGP_11310 or NOEMGP_12045.
- NAD + 4-Hydroxy-5-phenyltetrahydro-1,3-oxazin-2-one <=> H+ + NADH + 5-Phenyl-1,3-oxazinane-2,4-dione in the cytosol. 4-hydroxy-5-phenyltetrahydro-1,3-oxazin-2-one:NAD+ oxidoreductase (EC 1.1.1.1), encoded by NOEMGP_11310 or NOEMGP_12045.
- NAD + trans-3-Chloro-2-propene-1-ol <=> H+ + NADH + 3-Chloroallyl aldehyde in the cytosol. trans-3-Chloro-2-propene-1-ol:NAD+ oxidoreductase (EC 1.1.1.1), encoded by NOEMGP_11310 or NOEMGP_12045.
- NAD + cis-3-Chloro-2-propene-1-ol <=> H+ + NADH + cis-3-Chloroallyl aldehyde in the cytosol. cis-3-Chloro-2-propene-1-ol:NAD+ oxidoreductase (EC 1.1.1.1), encoded by NOEMGP_11310 or NOEMGP_12045.

Genes: NOEMGP_11310, NOEMGP_12045, NOEMGP_12645, NOEMGP_07960, NOEMGP_14250